One subsystem of AGORA 1.03 Stenotrophomonas rhizophila PCA13, a genome-scale metabolic model of Stenotrophomonas rhizophila PCA13: 15 reactions and 14 genes.

reaction | equation | compartment | EC | gene rule | PMID
N-acetylgalactosamine kinase (6-phosphate) | N-acetyl-D-galactosamine + ATP => N-Acetyl-D-galactosamine 6-phosphate + ADP + H+ | cytosol | - | - | -
N-acetylgalactosamine-6-phosphate amidohydrolase | N-Acetyl-D-galactosamine 6-phosphate + H2O => acetate + D-galactosamine-6-phosphate | cytosol | - | - | -
Galactosamine-6-phosphate deaminase | D-galactosamine-6-phosphate + H2O => Ammonium + D-Tagatose 6-phosphate | cytosol | - | - | -
Hexosaminidase | N,N-diacetylchitobiose + H2O <=> 2 N-acetyl-D-glucosamine | cytosol | 3.2.1.52 | g.245260.CDS.967 | -
N-Acetylglucosamine Kinase | N-acetyl-D-glucosamine + ATP => N-acetyl-D-glucosamine 6-phosphate(2-) + ADP + H+ | cytosol | 2.7.1.59 | g.245260.CDS.200 or g.245260.CDS.2821 | -
N-Acetylglucosamine-6-Phosphate Deacetylase | N-acetyl-D-glucosamine 6-phosphate(2-) + H2O => acetate + D-Glucosamine 6-phosphate | cytosol | 3.5.1.25 | g.245260.CDS.734 or g.245260.CDS.1 | -
Glucosamine-6-Phosphate Deaminase | D-Glucosamine 6-phosphate + H2O => D-Fructose 6-phosphate + Ammonium | cytosol | 3.5.99.6 | g.245260.CDS.965 | -
Glutamine-Fructose-6-Phosphate Transaminase | D-Fructose 6-phosphate + L-glutamine => D-Glucosamine 6-phosphate + L-glutamate(1-) | cytosol | 2.6.1.16 | g.245260.CDS.553 | -
CDPglucose 4,6-hydro-lyase | CDPglucose => CDP-4-dehydro-6-deoxy-D-glucose + H2O | cytosol | - | g.245260.CDS.1266 | -
UDP-N-Acetylglucosamine Diphosphorylase | N-Acetyl-D-glucosamine 1-phosphate + H+ + UTP => Diphosphate + UDP-N-acetyl-alpha-D-glucosamine(2-) | cytosol | 2.7.7.23 | g.245260.CDS.726 and g.245260.CDS.726 | -
UDP-N-acetylglucosamine 2-epimerase | UDP-N-acetyl-alpha-D-glucosamine(2-) <=> UDP-N-acetyl-D-mannosamine | cytosol | 5.1.3.14 | g.245260.CDS.3023 | -
UDP-N-acetyl-D-glucosamine 2-epimerase (Hydrolysis) | H2O + UDP-N-acetyl-alpha-D-glucosamine(2-) <=> N-acetyl-D-mannosamine + H+ + UDP | cytosol | 3.2.1.183, 5.1.3.14, 5.1.3.7 | g.245260.CDS.3023 | -
UDP-N-Acetylglucosamine 4-Epimerase | UDP-N-acetyl-alpha-D-glucosamine(2-) <=> UDP-N-acetyl-D-galactosamine(2-) | cytosol | 5.1.3.2, 5.1.3.7 | g.245260.CDS.360 or g.245260.CDS.2198 | -
UDP-N-acetylglucosamine acyltransferase | (R)-3-Hydroxytetradecanoyl-[acyl-carrier protein] + UDP-N-acetyl-alpha-D-glucosamine(2-) <=> acyl carrier protein + UDP-3-O-(3-hydroxytetradecanoyl)-N-acetylglucosamine | cytosol | 2.3.1.129 | g.245260.CDS.2922 | -
UDP-N-acetylglucosamine 1-carboxyvinyltransferase (EC 2.5.1.7) | Phosphoenolpyruvate + UDP-N-acetyl-alpha-D-glucosamine(2-) <=> phosphate + UDP-N-acetyl-3-O-(1-carboxyvinyl)-D-glucosamine | cytosol | 2.5.1.7 | g.245260.CDS.2606 | -

Subsystem: Aminosugar metabolism